Glyoxylate and dicarboxylate metabolism in Pseudomonas putida (strain W619)
Subsystem of Path2Models BMID000000142034, a genome-scale metabolic model of Pseudomonas putida (strain W619). It holds 38 reactions and 116 genes.
The model assigns no subsystems; reactions are grouped by the KEGG pathway of their KEGG reaction, so a group may be only a fragment of its pathway. Arrows are two-way because the pipeline did not curate directions.

- H2O + cis-aconitate(3-) ⇌ isocitrate(3-) in the intracellular. isocitrate hydro-lyase (cis-aconitate-forming) (EC 4.2.1.3), encoded by PputW619_1631 or PputW619_1777 or PputW619_1780.
- isocitrate(3-) ⇌ succinate(2-) + glyoxylate in the intracellular. isocitrate glyoxylate-lyase (succinate-forming) (EC 4.1.3.1), encoded by PputW619_3389.
- H2O + acetyl-CoA(4-) + glyoxylate ⇌ H(+) + CoA + (S)-malate in the intracellular. acetyl-CoA:glyoxylate C-acetyltransferase (thioester-hydrolysing, carboxymethyl-forming) (EC 2.3.3.9, 4.1.3.2), encoded by PputW619_2302 or PputW619_4846 or MetaCyc_GHHJ_2348_MONOMER or MetaCyc_GHHJ_4929_MONOMER.
- H(+) + NADH(2-) + oxaloacetate ⇌ NAD(+) + (S)-malate in the intracellular. (S)-malate:NAD+ oxidoreductase (EC 1.1.1.299, 1.1.1.37, 1.1.1.38), encoded by MetaCyc_GHHJ_4256_MONOMER.
- CoA + ATP + (S)-malate ⇌ (S)-malyl-CoA + ADP + phosphate in the intracellular. (S)-Malate:CoA ligase (ADP-forming) (EC 6.2.1.9), encoded by MetaCyc_GHHJ_3560_MONOMER.
- acetyl-CoA(4-) + glyoxylate ⇌ (S)-malyl-CoA in the intracellular. (3S)-3-carboxy-3-hydroxypropanoyl-CoA glyoxylate-lyase (acetyl-CoA-forming) (EC 4.1.3.24), no gene assigned.
- H(+) + NADH(2-) + 3-hydroxypyruvate ⇌ D-glycerate + NAD(+) in the intracellular. D-Glycerate:NAD+ 2-oxidoreductase (EC 1.1.1.26, 1.1.1.29, 1.1.1.79, 1.1.1.81), encoded by PputW619_4426 or PputW619_2309 or PputW619_3625 or MetaCyc_GHHJ_4489_MONOMER.
- H(+) + 3-phospho-D-glycerate + ADP ⇌ D-glycerate + ATP in the intracellular. ATP:(R)-glycerate 3-phosphotransferase (EC 2.7.1.31), encoded by PputW619_2690 or MetaCyc_GHHJ_2734_MONOMER.
- H(+) + 3-hydroxypyruvate + NADPH ⇌ D-glycerate + NADP(+) in the intracellular. D-Glycerate:NADP+ 2-oxidoreductase (EC 1.1.1.79, 1.1.1.81, 1.1.1.92), encoded by PputW619_2309 or PputW619_3625 or PputW619_4426 or MetaCyc_GHHJ_2355_MONOMER or MetaCyc_GHHJ_3677_MONOMER.
- H(+) + NADH(2-) + 2-hydroxy-3-oxopropanoate ⇌ D-glycerate + NAD(+) in the intracellular. (R)-Glycerate:NAD+ oxidoreductase (EC 1.1.1.-, 1.1.1.60), encoded by PputW619_2310 or PputW619_3624.
- H(+) + 2-hydroxy-3-oxopropanoate + NADPH ⇌ D-glycerate + NADP(+) in the intracellular. (R)-Glycerate:NADP+ oxidoreductase (EC 1.1.1.60), encoded by PputW619_2310 or PputW619_3624 or MetaCyc_GHHJ_2356_MONOMER or MetaCyc_GHHJ_3676_MONOMER.
- H(+) + NADPH + glyoxylate ⇌ glycolate + NADP(+) in the intracellular. glycolate:NADP+ oxidoreductase (EC 1.1.1.26, 1.1.1.79), encoded by PputW619_2200 or PputW619_2201 or PputW619_2202 or PputW619_2304 or PputW619_2305 or PputW619_2306 or PputW619_4426.
- hydrogen peroxide + glyoxylate ⇌ glycolate + dioxygen in the intracellular. Glycolate:oxygen 2-oxidoreductase (EC 1.1.3.-, 1.1.3.15), encoded by PputW619_2200 or PputW619_2201 or PputW619_2202 or PputW619_2304 or PputW619_2305 or PputW619_2306 or PputW619_4426.
- H2O + glycolaldehyde + NAD(+) ⇌ 2 H(+) + NADH(2-) + glycolate in the intracellular. glycolaldehyde:NAD+ oxidoreductase (EC 1.2.1.21), encoded by PputW619_2695.
- H2O + 2-phosphonatoglycolate(3-) ⇌ glycolate + phosphate in the intracellular. 2-Phosphoglycolate phosphohydrolase (EC 3.1.3.18), encoded by PputW619_0112 or PputW619_1371 or PputW619_1518 or PputW619_4786 or MetaCyc_GHHJ_1392_MONOMER or MetaCyc_GHHJ_4868_MONOMER.
- H(+) + NADH(2-) + glyoxylate ⇌ glycolate + NAD(+) in the intracellular. Glycolate:NAD+ oxidoreductase (EC 1.1.1.26, 1.1.1.29, 1.1.1.79), encoded by PputW619_4426 or PputW619_2200 or PputW619_2201 or PputW619_2202 or PputW619_2304 or PputW619_2305 or PputW619_2306.
- AH2 + glyoxylate ⇌ glycolate + an oxidized electron acceptor in the intracellular. glycolate:acceptor 2-oxidoreductase (EC 1.1.99.14), encoded by PputW619_2200 or PputW619_2201 or PputW619_2202 or PputW619_2304 or PputW619_2305 or PputW619_2306 or PputW619_4426 or MetaCyc_GHHJ_2246_MONOMER or MetaCyc_GHHJ_2248_MONOMER or MetaCyc_GHHJ_2350_MONOMER or MetaCyc_GHHJ_2352_MONOMER.
- formate + NAD(+) ⇌ NADH(2-) + CO(2) in the intracellular. Formate:NAD+ oxidoreductase (EC 1.2.1.2), encoded by PputW619_0543 or PputW619_0544 or PputW619_0545 or PputW619_0546 or PputW619_1706 or PputW619_1707 or PputW619_1708 or PputW619_1709 or MetaCyc_GHHJ_546_MONOMER or MetaCyc_GHHJ_547_MONOMER or MetaCyc_GHHJ_1745_MONOMER or MetaCyc_GHHJ_1747_MONOMER or MetaCyc_GHHJ_1748_MONOMER or MetaCyc_GHHJ_3962_MONOMER or MetaCyc_GHHJ_5039_MONOMER or MetaCyc_GHHJ_545_MONOMER.
- H(+) + 2 glyoxylate ⇌ CO(2) + 2-hydroxy-3-oxopropanoate in the intracellular. glyoxylate carboxy-lyase (dimerizing; tartronate-semialdehyde-forming) (EC 4.1.1.47), encoded by PputW619_2312 or PputW619_3622 or MetaCyc_GHHJ_2358_MONOMER or MetaCyc_GHHJ_3674_MONOMER.
- 3-hydroxypyruvate ⇌ 2-hydroxy-3-oxopropanoate in the intracellular. hydroxypyruvate aldose-ketose-isomerase (EC 5.3.1.22), encoded by PputW619_3623 or MetaCyc_GHHJ_2357_MONOMER or MetaCyc_GHHJ_3675_MONOMER.
- glycine + (6S)-5,6,7,8-tetrahydrofolate + NAD(+) ⇌ NADH(2-) + CO(2) + NH4(+) + (6R)-5,10-methylenetetrahydrofolate in the intracellular. glycine synthase (EC 1.4.4.2, 1.8.1.4, 2.1.2.10), encoded by PputW619_4229 or PputW619_5018 or PputW619_4232 or PputW619_5019 or MetaCyc_GHHJ_5104_MONOMER.
- H(+) + CO(2) + ferrocytochrome b1 ⇌ formate + ferricytochrome b1 in the intracellular. Formate:ferricytochrome-b1 oxidoreductase (EC 1.2.2.1), encoded by MetaCyc_GHHJ_546_MONOMER or MetaCyc_GHHJ_547_MONOMER or MetaCyc_GHHJ_1745_MONOMER or MetaCyc_GHHJ_1747_MONOMER or MetaCyc_GHHJ_1748_MONOMER.
- H(+) + L-kynurenine zwitterion + formate ⇌ N-formyl-L-kynurenine zwitterion + H2O in the intracellular. N-Formyl-L-kynurenine amidohydrolase (EC 3.5.1.9), encoded by PputW619_2004.
- H2O + 10-formyltetrahydrofolate(2-) ⇌ H(+) + formate + (6S)-5,6,7,8-tetrahydrofolate in the intracellular. 10-Formyltetrahydrofolate amidohydrolase (EC 3.5.1.10), encoded by PputW619_1007 or PputW619_4880 or MetaCyc_GHHJ_1018_MONOMER or MetaCyc_GHHJ_4963_MONOMER.
- formate + L-glutamate ⇌ N-formyl-L-glutamate(2-) + H2O in the intracellular. N-Formyl-L-glutamate amidohydrolase (EC 3.5.1.68), encoded by MetaCyc_GHHJ_436_MONOMER.
- (6R)-5,10-methylenetetrahydrofolate + H2O + glycine ⇌ L-serine + (6S)-5,6,7,8-tetrahydrofolate in the intracellular. 5,10-Methylenetetrahydrofolate:glycine hydroxymethyltransferase (EC 2.1.2.1), encoded by PputW619_4513 or PputW619_4885 or PputW619_4232 or PputW619_5019 or MetaCyc_GHHJ_4578_MONOMER or MetaCyc_GHHJ_4968_MONOMER.
- L-serine + glyoxylate ⇌ glycine + 3-hydroxypyruvate in the intracellular. L-Serine:glyoxylate aminotransferase (EC 2.6.1.45), encoded by PputW619_4513 or PputW619_4885.
- H(+) + NADH(2-) + 2-hydroxy-3-oxosuccinate(2-) ⇌ (2R,3S)-tartrate + NAD(+) in the intracellular. meso-tartrate:NAD+ oxidoreductase (EC 1.1.1.93, 1.3.1.7), encoded by PputW619_1230 or MetaCyc_GHHJ_1247_MONOMER.
- H(+) + NADH(2-) + 2-hydroxy-3-oxosuccinate(2-) ⇌ NAD(+) + L-tartrate in the intracellular. R06180 (EC 1.1.1.93), encoded by PputW619_1230 or MetaCyc_GHHJ_1247_MONOMER.
- H2O + oxaloacetate ⇌ L-tartrate in the intracellular. (R,R)-tartrate hydro-lyase (oxaloacetate-forming) (EC 4.2.1.32, 4.2.1.81), encoded by PputW619_2839 or PputW619_2840 or MetaCyc_GHHJ_2883_MONOMER.
- H(+) + L-glutamine zwitterion + ADP + phosphate ⇌ NH4(+) + ATP + L-glutamate in the intracellular. L-Glutamate:ammonia ligase (ADP-forming) (EC 6.3.1.2), encoded by PputW619_0174 or PputW619_0279 or PputW619_0280 or PputW619_0418 or PputW619_1845 or PputW619_2897 or PputW619_3740 or PputW619_3842 or PputW619_1955 or MetaCyc_GHHJ_419_MONOMER or MetaCyc_GHHJ_1889_MONOMER.
- 2 H(+) + 2 reduced ferredoxin + 2-oxoglutarate + L-glutamine zwitterion ⇌ 2 oxidized ferredoxin + 2 L-glutamate in the intracellular. L-glutamate:ferredoxin oxidoreductase (transaminating) (EC 1.4.7.1), encoded by MetaCyc_GHHJ_392_MONOMER or MetaCyc_GHHJ_391_MONOMER.
- 2 H2O + dioxygen ⇌ 2 hydrogen peroxide in the intracellular. hydrogen-peroxide:hydrogen-peroxide oxidoreductase (EC 1.11.1.21, 1.11.1.6), encoded by PputW619_2032 or PputW619_2390 or PputW619_4722 or PputW619_5113 or MetaCyc_GHHJ_2281_MONOMER or MetaCyc_GHHJ_2078_MONOMER or MetaCyc_GHHJ_4797_MONOMER or MetaCyc_GHHJ_5208_MONOMER.
- pyruvate + glyoxylate ⇌ 4-hydroxy-2-oxoglutarate(2-) in the intracellular. 4-hydroxy-2-oxoglutarate glyoxylate-lyase (pyruvate-forming) (EC 4.1.1.3, 4.1.2.14, 4.1.3.16), encoded by PputW619_4200.
- H2O + cis-aconitate(3-) ⇌ citrate in the intracellular. citrate hydro-lyase (cis-aconitate-forming) (EC 4.2.1.3, 4.2.1.4), encoded by PputW619_1631 or PputW619_1777 or PputW619_1780 or MetaCyc_GHHJ_1669_MONOMER or MetaCyc_GHHJ_1823_MONOMER or MetaCyc_GHHJ_1820_MONOMER.
- H2O + acetyl-CoA(4-) + oxaloacetate ⇌ H(+) + CoA + citrate in the intracellular. acetyl-CoA:oxaloacetate C-acetyltransferase (thioester-hydrolysing) (EC 2.3.3.1, 2.3.3.3, 4.1.3.7), encoded by PputW619_3517 or PputW619_3049 or MetaCyc_GHHJ_3568_MONOMER.
- CoA + acetoacetyl-CoA(4-) ⇌ 2 acetyl-CoA(4-) in the intracellular. Acetyl-CoA:acetyl-CoA C-acetyltransferase (EC 2.3.1.16, 2.3.1.9), encoded by PputW619_0803 or PputW619_2050 or PputW619_2196 or PputW619_3344 or PputW619_3456 or PputW619_4582.
- H2O + crotonoyl-CoA(4-) ⇌ (R)-3-hydroxybutanoyl-CoA(4-) in the intracellular. (3R)-3-Hydroxybutanoyl-CoA hydro-lyase (EC 1.1.1.36, 4.2.1.55), no gene assigned.

Genes: PputW619_1631, PputW619_1777, PputW619_1780, MetaCyc_GHHJ_1669_MONOMER, MetaCyc_GHHJ_1823_MONOMER, MetaCyc_GHHJ_1820_MONOMER, PputW619_3517, PputW619_3049, MetaCyc_GHHJ_3568_MONOMER, PputW619_0803, PputW619_2050, PputW619_2196, PputW619_3344, PputW619_3456, PputW619_4582, PputW619_0174, PputW619_0279, PputW619_0280, PputW619_0418, PputW619_1845, PputW619_2897, PputW619_3740, PputW619_3842, PputW619_1955, MetaCyc_GHHJ_419_MONOMER, MetaCyc_GHHJ_1889_MONOMER, PputW619_2690, MetaCyc_GHHJ_2734_MONOMER, PputW619_4426, PputW619_2309, PputW619_3625, MetaCyc_GHHJ_4489_MONOMER, PputW619_4513, PputW619_4885, PputW619_4232, PputW619_5019, MetaCyc_GHHJ_4578_MONOMER, MetaCyc_GHHJ_4968_MONOMER, MetaCyc_GHHJ_2355_MONOMER, MetaCyc_GHHJ_3677_MONOMER, PputW619_2004, PputW619_2302, PputW619_4846, MetaCyc_GHHJ_2348_MONOMER, MetaCyc_GHHJ_4929_MONOMER, PputW619_3623, MetaCyc_GHHJ_2357_MONOMER, MetaCyc_GHHJ_3675_MONOMER, PputW619_4200, PputW619_3389, PputW619_1007, PputW619_4880, MetaCyc_GHHJ_1018_MONOMER, MetaCyc_GHHJ_4963_MONOMER, PputW619_2200, PputW619_2201, PputW619_2202, PputW619_2304, PputW619_2305, PputW619_2306, PputW619_0543, PputW619_0544, PputW619_0545, PputW619_0546, PputW619_1706, PputW619_1707, PputW619_1708, PputW619_1709, MetaCyc_GHHJ_546_MONOMER, MetaCyc_GHHJ_547_MONOMER, MetaCyc_GHHJ_1745_MONOMER, MetaCyc_GHHJ_1747_MONOMER, MetaCyc_GHHJ_1748_MONOMER, MetaCyc_GHHJ_3962_MONOMER, MetaCyc_GHHJ_5039_MONOMER, MetaCyc_GHHJ_545_MONOMER, PputW619_2695, PputW619_2310, PputW619_3624, MetaCyc_GHHJ_2356_MONOMER, MetaCyc_GHHJ_3676_MONOMER, PputW619_2312, PputW619_3622, MetaCyc_GHHJ_2358_MONOMER, MetaCyc_GHHJ_3674_MONOMER, PputW619_1230, MetaCyc_GHHJ_1247_MONOMER, PputW619_2839, PputW619_2840, MetaCyc_GHHJ_2883_MONOMER, PputW619_0112, PputW619_1371, PputW619_1518, PputW619_4786, MetaCyc_GHHJ_1392_MONOMER, MetaCyc_GHHJ_4868_MONOMER, PputW619_4229, PputW619_5018, MetaCyc_GHHJ_5104_MONOMER, PputW619_2032, PputW619_2390, PputW619_4722, PputW619_5113, MetaCyc_GHHJ_2281_MONOMER, MetaCyc_GHHJ_2078_MONOMER, MetaCyc_GHHJ_4797_MONOMER, MetaCyc_GHHJ_5208_MONOMER, MetaCyc_GHHJ_2246_MONOMER, MetaCyc_GHHJ_2248_MONOMER, MetaCyc_GHHJ_2350_MONOMER, MetaCyc_GHHJ_2352_MONOMER, MetaCyc_GHHJ_392_MONOMER, MetaCyc_GHHJ_391_MONOMER, MetaCyc_GHHJ_4256_MONOMER, MetaCyc_GHHJ_3560_MONOMER, MetaCyc_GHHJ_436_MONOMER